One subsystem of Lactobacillus crispatus EM-LC1 (Tjmoutinho/Lactobacillus), a genome-scale metabolic model of Lactobacillus crispatus: 6 reactions and 9 genes.
The model file names no subsystems; reactions are grouped by the subsystem or pathway that their identifiers have in BiGG, VMH, KEGG or MetaCyc, so a group may be only a fragment of its pathway.

1. (S)-2-Methyl-3-oxopropanoyl-CoA:pyruvate carboxyltransferase, EC 2.1.3.1
   Pyruvate + D-methylmalonyl-CoA <=> Oxaloacetate + Propionyl-CoA  (cytosol)
   Genes: 1328863_._3_._peg_._1634

2. Malonyl-CoA:pyruvate carboxytransferase, EC 2.1.3.1
   Pyruvate + Malonyl-CoA <=> Acetyl-CoA + Oxaloacetate  (cytosol)
   Genes: 1328863_._3_._peg_._1634

3. propanoyl-CoA:phosphate propanoyltransferase, EC 2.3.1.-, 2.3.1.222, 2.3.1.8
   Phosphate + Propionyl-CoA <=> CoA + Propionyl phosphate  (cytosol)
   Genes: 1328863_._3_._peg_._552

4. ATP:propanoate phosphotransferase, EC 2.7.2.1, 2.7.2.15
   ATP + Propionate <=> ADP + Propionyl phosphate  (cytosol)
   Genes: 1328863_._3_._peg_._1743 or 1328863_._3_._peg_._216 or 1328863_._3_._peg_._519

5. 3-oxopropanoate:NADP+ oxidoreductase (CoA-malonylating), EC 1.2.1.-, 1.2.1.18, 1.2.1.75
   NADP + CoA + 3-Oxopropanoate <=> NADPH + H+ + Malonyl-CoA  (cytosol)
   Genes: 1328863_._3_._peg_._1033

6. 2-Hydroxybutyrate:NAD+ oxidoreductase, EC 1.1.1.27
   NAD + 2-Hydroxybutyrate <=> NADH + H+ + 2-Oxobutyrate  (cytosol)
   Genes: 1328863_._3_._peg_._1202 or 1328863_._3_._peg_._1360 or 1328863_._3_._peg_._802

Subsystem: Propanoate metabolism